Glycine, serine, alanine, and threonine metabolism in Klebsiella pneumoniae VAKPC278
Subsystem of AGORA2 Klebsiella pneumoniae VAKPC278, a genome-scale metabolic model of Klebsiella pneumoniae VAKPC278, version 2.01. It holds 29 reactions and 57 genes.
Reactions are grouped by the subsystem they have in other AGORA2 strains.

1. Aminoacetone:Oxygen Oxidoreductase (Deaminating) (Flavin-Containing), EC 1.4.3.21, 1.4.3.4, 1.4.3.6
   ammonioacetone + Water + O2 → Hydrogen peroxide + methylglyoxal + Ammonium  (cytoplasm)
   Genes: Y976_RS21810
   Rhea 28189; KEGG R02529; MetaNetX MNXR95149

2. aspartate kinase, irreversible
   L-aspartate + ATP → 4-Phospho-L-aspartate + ADP  (cytoplasm)
   Genes: 1284827.3.2803.peg or 1284827.3.3021.peg or 1284827.3.3706.peg

3. aspartate-semialdehyde dehydrogenase, EC 1.2.1.11
   L-Aspartate 4-semialdehyde + Nicotinamide adenine dinucleotide phosphate + hydrogenphosphate ⇌ 4-Phospho-L-aspartate + proton + Nicotinamide adenine dinucleotide phosphate - reduced  (cytoplasm)
   Genes: 1284827.3.2032_2.peg or 1284827.3.2146_2.peg or 1284827.3.474_2.peg
   MetaNetX MNXR832

4. Choline sulfate sulfohydrolase, EC 3.1.6.6
   Choline sulfate + Water → Choline + proton + sulfate  (cytoplasm)
   Genes: Y976_RS15390
   MetaNetX MNXR1156

5. choline dehydrogenase, EC 1.1.1.-, 1.1.1.1
   Choline + Nicotinamide adenine dinucleotide → betaine aldehyde + proton + Nicotinamide adenine dinucleotide - reduced  (cytoplasm)
   Genes: WP_004150827.1 or Y976_RS02230 or Y976_RS21010 or WP_002901258.1 or WP_002886990.1 or WP_002901714.1 or WP_004151585.1 or Y976_RS0125795 or WP_002904422.1 or Y976_RS10220 or Y976_RS06260 or Y976_RS09450 or Y976_RS18560 or WP_004151427.1
   Rhea 33054; KEGG R08557; MetaNetX MNXR96697

6. betaine-aldehyde dehydrogenase, EC 1.2.1.8
   betaine aldehyde + Water + Nicotinamide adenine dinucleotide → glycine betaine + 2 proton + Nicotinamide adenine dinucleotide - reduced  (cytoplasm)
   Genes: Y976_RS02225
   Rhea 15308; KEGG R02565; MetaNetX MNXR96237

7. betaine-aldehyde dehydrogenase, EC 1.2.1.8
   betaine aldehyde + Water + Nicotinamide adenine dinucleotide phosphate → glycine betaine + 2 proton + Nicotinamide adenine dinucleotide phosphate - reduced  (cytoplasm)
   Genes: Y976_RS02225
   Rhea 30070; KEGG R02566; MetaNetX MNXR96238

8. Creatine amidinohydrolase
   creatine + Water ⇌ Sarcosine + Urea  (cytoplasm)
   Genes: Y976_RS14835

9. homoserine dehydrogenase (NADH), EC 1.1.1.3
   L-homoserine + Nicotinamide adenine dinucleotide ⇌ L-Aspartate 4-semialdehyde + proton + Nicotinamide adenine dinucleotide - reduced  (cytoplasm)
   Genes: 1284827.3.2803_1.peg or 1284827.3.3021_1.peg
   MetaNetX MNXR3044

10. homoserine dehydrogenase (NADPH), EC 1.1.1.3
   L-homoserine + Nicotinamide adenine dinucleotide phosphate ⇌ L-Aspartate 4-semialdehyde + proton + Nicotinamide adenine dinucleotide phosphate - reduced  (cytoplasm)
   Genes: 1284827.3.2803.peg or 1284827.3.3021.peg
   MetaNetX MNXR3045

11. homoserine kinase, EC 2.7.1.39
   ATP + L-homoserine → ADP + proton + O-phosphonato-L-homoserine(2-)  (cytoplasm)
   Genes: 1284827.3.3022_6.peg
   Rhea 13988; KEGG R01771; MetaNetX MNXR100737

12. Threonine Synthase, EC 4.2.3.1
   Water + O-phosphonato-L-homoserine(2-) → hydrogenphosphate + L-threonine  (cytoplasm)
   Genes: 1284827.3.3023.peg
   KEGG R01466; MetaNetX MNXR104846

13. Threonine aldolase
   L-threonine → Acetaldehyde + Glycine  (cytoplasm)
   Genes: 1284827.3.1685.peg

14. glycine-cleavage complex, EC 1.4.4.2
   Glycine + proton + Lipoylprotein → S-Aminomethyldihydrolipoylprotein + Carbon dioxide  (cytoplasm)
   Genes: Y976_RS13140 or WP_002909092.1
   MetaNetX MNXR55549

15. glycine cleavage complex, EC 2.1.2.10
   S-Aminomethyldihydrolipoylprotein + 5,6,7,8-Tetrahydrofolate → Dihydrolipolprotein + 5,10-Methylenetetrahydrofolate + Ammonium  (cytoplasm)
   Genes: (Y976_RS13135 and Y976_RS13130) or WP_004152007.1 or Y976_RS15430
   MetaNetX MNXR82977

16. glycine-cleavage complex, EC 1.8.1.4
   Dihydrolipolprotein + Nicotinamide adenine dinucleotide → proton + Lipoylprotein + Nicotinamide adenine dinucleotide - reduced  (cytoplasm)
   Genes: (Y976_RS13135 and Y976_RS13140) or unknown genes and Y976_RS13135) or WP_004151782.1
   MetaNetX MNXR2572

17. glycine C-acetyltransferase irreversible
   Acetyl-CoA + Glycine → L-2-amino-3-oxobutanoic acid + Coenzyme A  (cytoplasm)
   Genes: 1284827.3.3455_4.peg

18. L-threonine dehydrogenase, EC 1.1.1.103
   Nicotinamide adenine dinucleotide + L-threonine → L-2-amino-3-oxobutanoic acid + proton + Nicotinamide adenine dinucleotide - reduced  (cytoplasm)
   Genes: 1284827.3.3454.peg
   MetaNetX MNXR69968

19. L-Threonine Deaminase, EC 4.3.1.19
   L-threonine → 2-Oxobutanoate + Ammonium  (cytoplasm)
   Genes: 1284827.3.1089_3.peg or 1284827.3.39_2.peg
   KEGG R00996; MetaNetX MNXR104714

20. O-carbamoyl-L-serine ammonia-lyase (decarboxylating; pyruvate-forming)
   Water + proton + O-Carbamoyl-L-serine ⇌ Carbon dioxide + 2 Ammonium + Pyruvate  (cytoplasm)
   Genes: WP_002915259.1 or WP_004151445.1

21. serine-pyruvate aminotransferase, EC 2.6.1.51
   Pyruvate + L-serine ⇌ L-alanine + 3-hydroxypyruvate  (cytoplasm)
   Genes: Y976_RS20335 and Y976_RS20335
   KEGG R00585; MetaNetX MNXR104504

22. glycerate dehydrogenase, EC 1.1.1.29
   proton + 3-hydroxypyruvate + Nicotinamide adenine dinucleotide - reduced ⇌ D-glycerate + Nicotinamide adenine dinucleotide  (cytoplasm)
   Genes: WP_002901726.1 or WP_002901726.1
   MetaNetX MNXR2769

23. Glycerate dehydrogenase (NADP), EC 1.1.1.79, 1.1.1.81
   proton + 3-hydroxypyruvate + Nicotinamide adenine dinucleotide phosphate - reduced ⇌ D-glycerate + Nicotinamide adenine dinucleotide phosphate  (cytoplasm)
   Genes: WP_002901726.1 or WP_002901726.1
   MetaNetX MNXR3016

24. 3-Phospho-D-glycerateNAD+ 2-oxidoreductase, EC 1.1.1.95
   3-Phospho-D-glycerate + Nicotinamide adenine dinucleotide ⇌ 3-phosphonatooxypyruvate(3-) + proton + Nicotinamide adenine dinucleotide - reduced  (cytoplasm)
   Genes: 1284827.3.2359.peg or 1284827.3.2360.peg or 1284827.3.2831.peg or 1284827.3.738.peg
   MetaNetX MNXR4184

25. Phosphoserine Transaminase, EC 2.6.1.52
   3-phosphonatooxypyruvate(3-) + L-glutamate → 2-Oxoglutarate + O-Phospho-L-serine  (cytoplasm)
   Genes: 1284827.3.1487_2.peg
   Rhea 14332; KEGG R04173; MetaNetX MNXR103225

26. Phosphoserine Phosphatase (L-Serine), EC 3.1.3.3
   Water + O-Phospho-L-serine → hydrogenphosphate + L-serine  (cytoplasm)
   Genes: 1284827.3.212_6.peg or 1284827.3.3005_4.peg or 1284827.3.4888_4.peg
   Rhea 21211; KEGG R00582; MetaNetX MNXR103260

27. L-Serine hydro-lyase (adding homocysteine)
   Hydrogen sulfide + L-serine → L-cysteine + Water  (cytoplasm)
   Genes: WP_004150913.1 or Y976_RS12515
   MetaNetX MNXR35532

28. glycine hydroxymethyltransferase
   L-serine + 5,6,7,8-Tetrahydrofolate → Glycine + Water + 5,10-Methylenetetrahydrofolate  (cytoplasm)
   Genes: 1284827.3.221.peg

29. d_Serine deaminase, EC 4.3.1.18
   D-serine → Ammonium + Pyruvate  (cytoplasm)
   Genes: WP_002923300.1 or Y976_RS09185
   MetaNetX MNXR84189